output_orthofinder_from_LF82 (PaulineGHG/aucomana): bacterial bioluminescence
Organism: an organism or community that the file does not name
3 reactions and 3 genes.

- FMN + NAD(P)H + 2 H+ → FMNH2 + NAD(P)+ in the cytosol. FMN reductase, encoded by (ECIAI1_0978) or (ECIAI1_1052) or (ECIAI1_4037).
- FMN + NADPH + 2 H+ → FMNH2 + NADP+ in the cytosol. FMN reductase, encoded by (ECIAI1_0978) or (ECIAI1_1052).
- FMN + NADH + 2 H+ → FMNH2 + NAD+ in the cytosol. FMN reductase, encoded by (ECIAI1_0978) or (ECIAI1_1052).